Purine and Pyrimidine Biosynthesis in an organism or community that the file does not name
Subsystem of E. coli iJR904 (bioasp/meneco-pp), a genome-scale metabolic model of an organism or community that the file does not name. It holds 13 reactions.
The model file names no subsystems; reactions are grouped by the subsystem or pathway that their identifiers have in BiGG, VMH, KEGG or MetaCyc, so a group may be only a fragment of its pathway.

- ATP C10H12N5O13P3 + gln-L + H2O + UTP C9H11N2O15P3 => ADP C10H12N5O10P2 + 2 H+ + glu-L + CTP C9H12N3O14P3 + Phosphate in the cytosol. CTP synthase (glutamine) (EC 6.3.4.2), no gene assigned.
- (S)-Dihydroorotate + H2O <=> H+ + N-Carbamoyl-L-aspartate in the cytosol. Dihydroorotase (EC 3.5.2.3), no gene assigned.
- gln-L + H2O + 5-Phospho-alpha-D-ribose 1-diphosphate => glu-L + Diphosphate + 5-Phospho-beta-D-ribosylamine in the cytosol. Glutamine phosphoribosyldiphosphate amidotransferase (EC 2.4.2.14), no gene assigned.
- ATP C10H12N5O13P3 + Glycine + 5-Phospho-beta-D-ribosylamine <=> ADP C10H12N5O10P2 + H+ + N1-(5-Phospho-D-ribosyl)glycinamide + Phosphate in the cytosol. Phosphoribosylglycinamide synthase (EC 6.3.4.13), no gene assigned.
- 10-Formyltetrahydrofolate + N1-(5-Phospho-D-ribosyl)glycinamide <=> N2-Formyl-N1-(5-phospho-D-ribosyl)glycinamide + H+ + 5,6,7,8-Tetrahydrofolate in the cytosol. Phosphoribosylglycinamide formyltransferase (EC 2.1.2.2), no gene assigned.
- ATP C10H12N5O13P3 + N2-Formyl-N1-(5-phospho-D-ribosyl)glycinamide + gln-L + H2O => ADP C10H12N5O10P2 + H+ + glu-L + Phosphate + 2-(Formamido)-N1-(5-phospho-D-ribosyl)acetamidine in the cytosol. Phosphoribosylformylglycinamidine synthase (EC 6.3.5.3), no gene assigned.
- ATP C10H12N5O13P3 + 2-(Formamido)-N1-(5-phospho-D-ribosyl)acetamidine => ADP C10H12N5O10P2 + 2 H+ + Phosphate + 5-amino-1-(5-phospho-D-ribosyl)imidazole in the cytosol. Phosphoribosylaminoimidazole synthase (EC 6.3.3.1), no gene assigned.
- N6-(1,2-Dicarboxyethyl)-AMP <=> Fumarate + AMP C10H12N5O7P in the cytosol. Adenylsuccinate lyase (EC 4.3.2.2), no gene assigned.
- asp-L + GTP C10H12N5O14P3 + IMP C10H11N4O8P => 2 H+ + Phosphate + N6-(1,2-Dicarboxyethyl)-AMP + GDP C10H12N5O11P2 in the cytosol. Adenylosuccinate synthase (EC 6.3.4.4), no gene assigned.
- GMP C10H12N5O8P + 2 H+ + NADPH => IMP C10H11N4O8P + NADP+ + Ammonium in the cytosol. GMP reductase (EC 1.7.1.7), no gene assigned.
- H2O + IMP C10H11N4O8P <=> 5-Formamido-1-(5-phospho-D-ribosyl)imidazole-4-carboxamide in the cytosol. IMP cyclohydrolase (EC 2.1.2.3, 3.5.4.10), no gene assigned.
- H2O + IMP C10H11N4O8P + NAD+ => H+ + Xanthosine 5'-phosphate + NADH in the cytosol. IMP dehydrogenase (EC 1.1.1.205), no gene assigned.
- ATP C10H12N5O13P3 + gln-L + H2O + Xanthosine 5'-phosphate => 2 H+ + GMP C10H12N5O8P + glu-L + Diphosphate + AMP C10H12N5O7P in the cytosol. GMP synthase (EC 6.3.5.2), no gene assigned.